Cardiolipin Biosynthesis CL(16:1(9Z)/18:1(11Z)/22:5(4Z,7Z,10Z,13Z,16Z)/22:5(7Z,10Z,13Z,16Z,19Z)) (SMP0069125, PW070138)

Organism: Mus musculus
Category: Metabolic

Description:
Cardiolipin (CL) is an important component of the inner mitochondrial membrane where it constitutes about 20% of the total lipid composition. It is essential for the optimal function of numerous enzymes that are involved in mitochondrial energy metabolism (Wikipedia). Cardiolipin biosynthesis occurs mainly in the mitochondria, but there also exists an alternative synthesis route for CDP-diacylglycerol that takes place in the endoplasmic reticulum. This second route may supplement this pathway. All membrane-localized enzymes are coloured dark green in the image. First, dihydroxyacetone phosphate (or glycerone phosphate) from glycolysis is used by the cytosolic enzyme glycerol-3-phosphate dehydrogenase [NAD(+)] to synthesize sn-glycerol 3-phosphate. Second, the mitochondrial outer membrane enzyme glycerol-3-phosphate acyltransferase esterifies an acyl-group to the sn-1 position of sn-glycerol 3-phosphate to form 1-acyl-sn-glycerol 3-phosphate (lysophosphatidic acid or LPA). Third, the enzyme 1-acyl-sn-glycerol-3-phosphate acyltransferase converts LPA into phosphatidic acid (PA or 1,2-diacyl-sn-glycerol 3-phosphate) by esterifying an acyl-group to the sn-2 position of the glycerol backbone. PA is then transferred to the inner mitochondrial membrane to continue cardiolipin synthesis. Fourth, magnesium-dependent phosphatidate cytidylyltransferase catalyzes the conversion of PA into CDP-diacylglycerol. Fifth, CDP-diacylglycerol--glycerol-3-phosphate 3-phosphatidyltransferase synthesizes phosphatidylglycerophosphate (PGP). Sixth, phosphatidylglycerophosphatase and protein-tyrosine phosphatase dephosphorylates PGP to form phosphatidylglycerol (PG). Last, cardiolipin synthase catalyzes the synthesis of cardiolipin by transferring a phosphatidyl group from a second CDP-diacylglycerol to PG. It requires a divalent metal cation cofactor.

Reactions and transport:
1. NADH + Dihydroxyacetone phosphate + Hydrogen Ion => NAD + Glycerol 3-phosphate; enzyme: Glycerol-3-phosphate dehydrogenase [NAD(+)], cytoplasmic (Gpd1)
2. Palmitoleyl-CoA + Glycerol 3-phosphate => Coenzyme A + LPA(16:1(9Z)/0:0); enzyme: Glycerol-3-phosphate acyltransferase 1, mitochondrial (Gpam)
3. LPA(16:1(9Z)/0:0) + cis-Vaccenoyl-CoA => Coenzyme A + PA(16:1(9Z)/18:1(11Z)); enzyme: 1-acyl-sn-glycerol-3-phosphate acyltransferase epsilon (Agpat5)
4. Transport: PA(16:1(9Z)/18:1(11Z)) [Mitochondrial Outer Membrane] => PA(16:1(9Z)/18:1(11Z)) [Mitochondrial Inner Membrane]
5. PA(16:1(9Z)/18:1(11Z)) + Cytidine triphosphate => CDP-DG(16:1(9Z)/18:1(11Z)) + Pyrophosphate; enzyme: Phosphatidate cytidylyltransferase 2 (Cds2); EC 2.7.7.41
6. CDP-DG(16:1(9Z)/18:1(11Z)) + Glycerol 3-phosphate => Cytidine monophosphate + PGP(16:1(9Z)/18:1(11Z)); enzyme: CDP-diacylglycerol--glycerol-3-phosphate 3-phosphatidyltransferase, mitochondrial (Pgs1); EC 2.7.8.5
7. Water + PGP(16:1(9Z)/18:1(11Z)) => PG(16:1(9Z)/18:1(11Z)) + Phosphate; enzyme: Phosphatidylglycerophosphatase and protein-tyrosine phosphatase 1 (Ptpmt1)
8. PG(16:1(9Z)/18:1(11Z)) + CDP-DG(22:5(4Z,7Z,10Z,13Z,16Z)/22:5(7Z,10Z,13Z,16Z,19Z)) => Cytidine monophosphate + CL(16:1(9Z)/18:1(11Z)/22:5(4Z,7Z,10Z,13Z,16Z)/22:5(7Z,10Z,13Z,16Z,19Z)); enzyme: Cardiolipin synthase (CMP-forming) (Crls1)

Linked pathways:
Glycolysis via Dihydroxyacetone phosphate

Proteins:
Glycerol-3-phosphate acyltransferase 1, mitochondrial (Gpam, Q61586); Phosphatidylglycerophosphatase and protein-tyrosine phosphatase 1 (Ptpmt1, Q66GT5); CDP-diacylglycerol--glycerol-3-phosphate 3-phosphatidyltransferase, mitochondrial (Pgs1, Q8BHF7); Phosphatidate cytidylyltransferase 2 (Cds2, Q99L43); 1-acyl-sn-glycerol-3-phosphate acyltransferase epsilon (Agpat5, Q9D1E8); Cardiolipin synthase (CMP-forming) (Crls1, Q80ZM8); Glycerol-3-phosphate dehydrogenase [NAD(+)], cytoplasmic (Gpd1, P13707)

Metabolites:
CDP-DG(16:1(9Z)/18:1(11Z)); CDP-DG(22:5(4Z,7Z,10Z,13Z,16Z)/22:5(7Z,10Z,13Z,16Z,19Z)); CL(16:1(9Z)/18:1(11Z)/22:5(4Z,7Z,10Z,13Z,16Z)/22:5(7Z,10Z,13Z,16Z,19Z)); Coenzyme A; Cytidine monophosphate; Cytidine triphosphate; Dihydroxyacetone phosphate; Glycerol 3-phosphate; Hydrogen Ion; LPA(16:1(9Z)/0:0); NAD; NADH; PA(16:1(9Z)/18:1(11Z)); PG(16:1(9Z)/18:1(11Z)); PGP(16:1(9Z)/18:1(11Z)); Palmitoleyl-CoA; Phosphate; Pyrophosphate; Water; cis-Vaccenoyl-CoA